# Metabolic pathways - Lentilactobacillus buchneri subsp. silagei CD034 (part 4 of 5)
KEGG pathway lbn01100
Organism: Lentilactobacillus buchneri subsp. silagei CD034 (Prokaryotes > Bacteria > Bacilli > Lentilactobacillus)
Projected from a reference pathway through KEGG orthologs, so not all of it need apply to this organism.

## Further reactions
  L-Cysteine + [Enzyme]-cysteine <=> [Enzyme]-S-sulfanylcysteine. [Enzyme]-cysteine + L-Cysteine <=> [Enzyme]-S-sulfanylcysteine + L-Alanine (R07460, EC 2.8.1.7). Catalysed by cysteine desulfurase: iscS (LBUCD034_0751), csd (LBUCD034_1030).
  Phosphoenolpyruvate <=> Pyruvate. Nucleoside triphosphate + Pyruvate <=> NDP + Phosphoenolpyruvate (R02320, EC 2.7.1.40). Catalysed by pyruvate kinase: pyk.
  2-Oxoglutarate <=> Succinyl-CoA. 2-Oxoglutarate + CoA + NAD+ <=> Succinyl-CoA + CO2 + NADH + H+ (R08549, EC 1.2.1.105). Catalysed by dihydrolipoyl dehydrogenase: pdhD.
  D-Glutamate <=> D-Glutamine. D-Glutamine + H2O <=> D-Glutamate + Ammonia (R01579, EC 3.5.1.2). Catalysed by phosphoribosylformylglycinamidine synthase subunit PurQ / glutaminase: purQ.
  (S)-Malate <=> (S)-Lactate. (S)-Malate <=> (S)-Lactate + CO2 (R11074, EC 4.1.1.101). Catalysed by malolactic enzyme: mleS (LBUCD034_2368).
  2-Phenylacetamide <=> Phenylacetic acid. 2-Phenylacetamide + H2O <=> Phenylacetic acid + Ammonia (R02540, EC 3.5.1.4). Catalysed by amidase: LBUCD034_0112, nylA (LBUCD034_2231).
  Mandelonitrile <=> Prunasin. Prunasin + H2O <=> Mandelonitrile + D-Glucose (R02558, EC 3.2.1.21). Catalysed by beta-glucosidase: LBUCD034_2020.
  Prunasin <=> Amygdalin. Prunasin + D-Glucose <=> Amygdalin + H2O (R02985, EC 3.2.1.21). Catalysed by beta-glucosidase: LBUCD034_2020.
  Isoquercitrin <=> Rutin. Rutin + H2O <=> Isoquercitrin + beta-L-Rhamnose (R13063, EC 3.2.1.40). Catalysed by alpha-L-rhamnosidase: rhaB1 (LBUCD034_0069), rhaB2 (LBUCD034_0071), rhaB3 (LBUCD034_2213), LBUCD034_2304.
  Quercetin <=> Isoquercitrin. Isoquercitrin + H2O <=> Quercetin + beta-D-Glucose (R13065, EC 3.2.1.21). Catalysed by beta-glucosidase: LBUCD034_2020.
  GTP <=> Guanosine 3'-diphosphate 5'-triphosphate. ATP + GTP <=> AMP + Guanosine 3'-diphosphate 5'-triphosphate (R00429, EC 2.7.6.5). Catalysed by GTP diphosphokinase / guanosine-3',5'-bis(diphosphate) 3'-diphosphatase: relA (LBUCD034_1134); GTP pyrophosphokinase: LBUCD034_0724, LBUCD034_2301.
  Guanosine 3'-diphosphate 5'-triphosphate <=> Guanosine 3',5'-bis(diphosphate). Guanosine 3'-diphosphate 5'-triphosphate + H2O <=> Guanosine 3',5'-bis(diphosphate) + Orthophosphate (R03409, EC 3.6.1.11, 3.6.1.40). Catalysed by exopolyphosphatase / guanosine-5'-triphosphate,3'-diphosphate pyrophosphatase: ppx3 (LBUCD034_0358), ppx2 (LBUCD034_0360), ppx (LBUCD034_1667).
  Guanosine 3',5'-bis(diphosphate) <=> GDP. Guanosine 3',5'-bis(diphosphate) + H2O <=> GDP + Diphosphate (R00336, EC 3.1.7.2). Catalysed by GTP diphosphokinase / guanosine-3',5'-bis(diphosphate) 3'-diphosphatase: relA.
  GDP <=> GTP. GTP + Pyruvate <=> GDP + Phosphoenolpyruvate (R00430, EC 2.7.1.40). Catalysed by pyruvate kinase: pyk.
  Guanine <=> GMP. GMP + Diphosphate <=> Guanine + 5-Phospho-alpha-D-ribose 1-diphosphate (R01229, EC 2.4.2.22, 2.4.2.8). Catalysed by hypoxanthine phosphoribosyltransferase: hpt (LBUCD034_1621); xanthine phosphoribosyltransferase: xpt (LBUCD034_1761).
  Xanthine <=> Xanthosine 5'-phosphate. Xanthosine 5'-phosphate + Diphosphate <=> Xanthine + 5-Phospho-alpha-D-ribose 1-diphosphate (R02142, EC 2.4.2.22, 2.4.2.8). Catalysed by hypoxanthine phosphoribosyltransferase: hpt; xanthine phosphoribosyltransferase: xpt.
  Xanthosine <=> Xanthine. Xanthosine + Orthophosphate <=> Xanthine + alpha-D-Ribose 1-phosphate (R02297, EC 2.4.2.1). Catalysed by purine-nucleoside phosphorylase: deoD.
  GTP <=> dGTP. dGTP + Thioredoxin disulfide + H2O <=> GTP + Thioredoxin (R02020, EC 1.17.4.2). Catalysed by ribonucleoside-triphosphate reductase (thioredoxin): rtpR (LBUCD034_2364).
  dGTP <=> dGMP. dGTP + H2O <=> dGMP + Diphosphate (R01855, EC 3.6.1.-). Catalysed by XTP/dITP diphosphohydrolase: xtp1 (LBUCD034_1072).
  Deoxyguanosine <=> Guanine. Deoxyguanosine + Orthophosphate <=> Guanine + 2-Deoxy-D-ribose 1-phosphate (R01969, EC 2.4.2.1). Catalysed by purine-nucleoside phosphorylase: deoD.
  Dihydrofolate <=> Folate. Dihydrofolate + NAD+ <=> Folate + NADH + H+ (R02235, EC 1.5.1.3). Catalysed by dihydrofolate reductase: dfrA.
  Folate <=> Tetrahydrofolate. Tetrahydrofolate + 2 NAD+ <=> Folate + 2 NADH + 2 H+ (R00937, EC 1.5.1.3). Catalysed by dihydrofolate reductase: dfrA.
  Folinic acid <=> 5,10-Methenyltetrahydrofolate. ATP + Folinic acid + H+ <=> ADP + Orthophosphate + 5,10-Methenyltetrahydrofolate (R02301, EC 6.3.3.2). Catalysed by 5-formyltetrahydrofolate cyclo-ligase: LBUCD034_1303.
  Tetrahydrofolate <=> 10-Formyltetrahydrofolate. L-Methionyl-tRNA + 10-Formyltetrahydrofolate <=> Tetrahydrofolate + N-Formylmethionyl-tRNA (R03940, EC 2.1.2.9). Catalysed by methionyl-tRNA formyltransferase: fmt (LBUCD034_1269).
  Tetrahydrofolate <=> 5,10-Methenyltetrahydrofolate. 5'-Phosphoribosylglycinamide + 5,10-Methenyltetrahydrofolate + H2O <=> 5'-Phosphoribosyl-N-formylglycinamide + Tetrahydrofolate (R04326, EC 2.1.2.2). Catalysed by phosphoribosylglycinamide formyltransferase 1: purN.
  Folate <=> Tetrahydrofolate. Tetrahydrofolate + 2 NADP+ <=> Folate + 2 NADPH + 2 H+ (R00940, EC 1.5.1.3). Catalysed by dihydrofolate reductase: dfrA.
  Dihydrofolate <=> Folate. Dihydrofolate + NADP+ <=> Folate + NADPH + H+ (R02236, EC 1.5.1.3). Catalysed by dihydrofolate reductase: dfrA.
  L-Methionine <=> Methanethiol. O-Acetyl-L-homoserine + Methanethiol <=> L-Methionine + Acetate (R00651, EC 2.5.1.49). Catalysed by O-acetylhomoserine (thiol)-lyase: metY (LBUCD034_1857).
  P1,P4-Bis(5'-adenosyl)tetraphosphate <=> ADP. P1,P4-Bis(5'-adenosyl)tetraphosphate + H2O <=> 2 ADP (R00125, EC 3.6.1.41). Catalysed by bis(5'-nucleosyl)-tetraphosphatase (symmetrical): LBUCD034_1326.
  Adenosine <=> Adenine. Adenosine + Orthophosphate <=> Adenine + alpha-D-Ribose 1-phosphate (R01561, EC 2.4.2.1). Catalysed by purine-nucleoside phosphorylase: deoD.
  AMP <=> Adenine. AMP + Diphosphate <=> Adenine + 5-Phospho-alpha-D-ribose 1-diphosphate (R00190, EC 2.4.2.7). Catalysed by adenine phosphoribosyltransferase: apt1 (LBUCD034_0819).
  P1,P4-Bis(5'-adenosyl)tetraphosphate <=> ATP. P1,P4-Bis(5'-adenosyl)tetraphosphate + H2O <=> ATP + AMP (R00184, EC 3.6.1.17). Catalysed by bis(5'-nucleosidyl)-tetraphosphatase: LBUCD034_1927.
  3',5'-Cyclic AMP <=> AMP. 3',5'-Cyclic AMP + H2O <=> AMP (R00191, EC 3.1.4.53). Catalysed by 3',5'-cyclic-AMP phosphodiesterase: LBUCD034_0483.
  ATP <=> dATP. dATP + Thioredoxin disulfide + H2O <=> ATP + Thioredoxin (R02014, EC 1.17.4.2). Catalysed by ribonucleoside-triphosphate reductase (thioredoxin): rtpR.
  dATP <=> dADP. dATP + Pyruvate <=> dADP + Phosphoenolpyruvate (R01138, EC 2.7.1.40). Catalysed by pyruvate kinase: pyk.
  dADP <=> dAMP. ATP + dAMP <=> ADP + dADP (R01547, EC 2.7.4.3). Catalysed by adenylate kinase: adk.
  Deoxyadenosine <=> Adenine. Deoxyadenosine + Orthophosphate <=> Adenine + 2-Deoxy-D-ribose 1-phosphate (R02557, EC 2.4.2.1). Catalysed by purine-nucleoside phosphorylase: deoD.
  L-Methionine <=> L-Methionine S-oxide. L-Methionine + Thioredoxin disulfide + H2O <=> L-Methionine S-oxide + Thioredoxin (R02025, EC 1.8.4.14). Catalysed by L-methionine (R)-S-oxide reductase: LBUCD034_1028.
  Cob(I)yrinate a,c diamide <=> Adenosyl cobyrinate a,c diamide. Cob(I)yrinate a,c diamide + ATP <=> Adenosyl cobyrinate a,c diamide + Triphosphate (R05220, EC 2.5.1.17). Catalysed by cob(I)alamin adenosyltransferase: LBUCD034_2365.
  1-(5'-Phosphoribosyl)-5-amino-4-imidazolecarboxamide <=> 5-Amino-4-imidazolecarboxyamide. 1-(5'-Phosphoribosyl)-5-amino-4-imidazolecarboxamide + Diphosphate <=> 5-Amino-4-imidazolecarboxyamide + 5-Phospho-alpha-D-ribose 1-diphosphate (R04378, EC 2.4.2.7). Catalysed by adenine phosphoribosyltransferase: apt1.
  Hypoxanthine <=> Deoxyinosine. Deoxyinosine + Orthophosphate <=> Hypoxanthine + 2-Deoxy-D-ribose 1-phosphate (R02748, EC 2.4.2.1). Catalysed by purine-nucleoside phosphorylase: deoD.
  IMP <=> Hypoxanthine. IMP + Diphosphate <=> Hypoxanthine + 5-Phospho-alpha-D-ribose 1-diphosphate (R01132, EC 2.4.2.8). Catalysed by hypoxanthine phosphoribosyltransferase: hpt.
  IMP <=> GMP. IMP + Ammonia + NADP+ <=> GMP + NADPH + H+ (R01134, EC 1.7.1.7). Catalysed by GMP reductase: guaC (LBUCD034_0545).
  Dimethylallyl diphosphate <=> tRNA containing 6-isopentenyladenosine. Dimethylallyl diphosphate + tRNA adenine <=> Diphosphate + tRNA containing 6-isopentenyladenosine (R01122, EC 2.5.1.75). Catalysed by tRNA dimethylallyltransferase: miaA (LBUCD034_1296).
  alpha-D-Glucose <=> D-Fructose (R00878, EC 5.3.1.5). Catalysed by xylose isomerase: xylA (LBUCD034_0429).
  D-Fructose <=> D-Fructose 6-phosphate. ATP + D-Fructose <=> ADP + D-Fructose 6-phosphate (R00760, EC 2.7.1.4). Catalysed by fructokinase: scrK1 (LBUCD034_2337), scrK2 (LBUCD034_p0050).
  D-Mannose <=> D-Mannose 6-phosphate. Protein N(pi)-phospho-L-histidine + D-Mannose <=> Protein histidine + D-Mannose 6-phosphate (R02630, EC 2.7.1.191). Catalysed by mannose PTS system EIIA component: manX (LBUCD034_1540); mannose PTS system EIIAB component: manL (LBUCD034_1539); mannose PTS system EIIC component: manM (LBUCD034_1538); mannose PTS system EIID component: manZ (LBUCD034_1537).
  alpha-D-Glucose <=> beta-D-Glucose (R01602, EC 5.1.3.3). Catalysed by aldose 1-epimerase: aep1.
  beta-D-Glucose <=> beta-D-Glucose 6-phosphate. ATP + beta-D-Glucose <=> ADP + beta-D-Glucose 6-phosphate (R01600, EC 2.7.1.2). Catalysed by glucokinase: glcK, LBUCD034_2113.
  alpha-D-Glucose <=> Dextrin. Dextrin + H2O <=> D-Glucose + Dextrin (R01791, EC 3.2.1.10). Catalysed by oligo-1,6-glucosidase: treE (LBUCD034_0148).
  Uracil <=> Cytosine. Cytosine + H2O <=> Uracil + Ammonia (R00974, EC 3.5.4.1). Catalysed by cytosine/creatinine deaminase: coda1 (LBUCD034_0099), coda3 (LBUCD034_2133).
  Cytidine <=> Cytosine. Cytidine + Orthophosphate <=> Cytosine + alpha-D-Ribose 1-phosphate (R02296, EC 2.4.2.2). Catalysed by pyrimidine-nucleoside phosphorylase: pdp.
  CMP <=> Cytidine. ATP + Cytidine <=> ADP + CMP (R00513, EC 2.7.1.48). Catalysed by uridine kinase: udk (LBUCD034_1309).
  CMP <=> Cytidine. UTP + Cytidine <=> UDP + CMP (R00516). Catalysed by uridine kinase: udk.
  CMP <=> Cytidine. GTP + Cytidine <=> GDP + CMP (R00517, EC 2.7.1.48). Catalysed by uridine kinase: udk.
  CMP <=> Cytidine. dATP + Cytidine <=> dADP + CMP (R01548). Catalysed by uridine kinase: udk.
  CMP <=> Cytidine. dGTP + Cytidine <=> dGDP + CMP (R02091). Catalysed by uridine kinase: udk.
  CMP <=> Cytidine. dCTP + Cytidine <=> dCDP + CMP (R02371). Catalysed by uridine kinase: udk.
  CMP <=> Cytidine. dUTP + Cytidine <=> dUDP + CMP (R02372). Catalysed by uridine kinase: udk.
  CDP <=> CMP. ATP + CMP <=> ADP + CDP (R00512, EC 2.7.4.25). Catalysed by CMP/dCMP kinase: cmk (LBUCD034_1176).
  CTP <=> dCTP. dCTP + Thioredoxin disulfide + H2O <=> CTP + Thioredoxin (R02022, EC 1.17.4.2). Catalysed by ribonucleoside-triphosphate reductase (thioredoxin): rtpR.
  dUTP <=> UTP. dUTP + Thioredoxin disulfide + H2O <=> UTP + Thioredoxin (R02023, EC 1.17.4.2). Catalysed by ribonucleoside-triphosphate reductase (thioredoxin): rtpR.
  dUDP <=> dUMP. ATP + dUMP <=> ADP + dUDP (R02098, EC 2.7.4.9). Catalysed by dTMP kinase: tmk.
  dUMP <=> dCMP. dCMP + H2O <=> dUMP + Ammonia (R01663, EC 3.5.4.12). Catalysed by dCMP deaminase: comEB (LBUCD034_0794).
  D-Serine <=> Pyruvate. D-Serine <=> Pyruvate + Ammonia (R00221, EC 4.3.1.18). Catalysed by D-serine dehydratase: dsdA (LBUCD034_2355).
  L-Serine <=> 5,10-Methylenetetrahydromethanopterin. L-Serine + 5,6,7,8-Tetrahydromethanopterin <=> 5,10-Methylenetetrahydromethanopterin + Glycine + H2O (R09099, EC 2.1.2.1). Catalysed by glycine hydroxymethyltransferase: glyA.
  Chitobiose <=> N-Acetyl-D-glucosamine. Chitobiose + H2O <=> 2 N-Acetyl-D-glucosamine (R00022, EC 3.2.1.52). Catalysed by hexosaminidase: LBUCD034_0203.
  Hydroxyproline <=> L-1-Pyrroline-3-hydroxy-5-carboxylate. Hydroxyproline + NAD+ <=> L-1-Pyrroline-3-hydroxy-5-carboxylate + NADH + H+ (R03291, EC 1.5.1.2). Catalysed by pyrroline-5-carboxylate reductase: proC.
  Hydroxyproline <=> L-1-Pyrroline-3-hydroxy-5-carboxylate. Hydroxyproline + NADP+ <=> L-1-Pyrroline-3-hydroxy-5-carboxylate + NADPH + H+ (R03293, EC 1.5.1.2). Catalysed by pyrroline-5-carboxylate reductase: proC.
  alpha-D-Ribose 1-phosphate <=> D-Ribose 5-phosphate (R01057, EC 5.4.2.2, 5.4.2.7). Catalysed by phosphoglucomutase: pgmA; phosphopentomutase: deob1 (LBUCD034_0601), deob3 (LBUCD034_1745).
  UMP <=> Uracil. UMP + Diphosphate <=> Uracil + 5-Phospho-alpha-D-ribose 1-diphosphate (R00966, EC 2.4.2.9). Catalysed by uracil phosphoribosyltransferase: upp (LBUCD034_0991); pyrimidine operon attenuation protein / uracil phosphoribosyltransferase: pyrR (LBUCD034_1220).
  UMP <=> Uridine. UTP + Uridine <=> UDP + UMP (R00967). Catalysed by uridine kinase: udk.
  UMP <=> Uridine. GTP + Uridine <=> GDP + UMP (R00968, EC 2.7.1.48). Catalysed by uridine kinase: udk.
  UMP <=> Uridine. ITP + Uridine <=> IDP + UMP (R00970). Catalysed by uridine kinase: udk.
  UMP <=> Uridine. dGTP + Uridine <=> dGDP + UMP (R01880). Catalysed by uridine kinase: udk.
  UMP <=> Uridine. dTTP + Uridine <=> dTDP + UMP (R02097). Catalysed by uridine kinase: udk.
  UMP <=> Uridine. dCTP + Uridine <=> dCDP + UMP (R02327). Catalysed by uridine kinase: udk.
  UMP <=> Uridine. dUTP + Uridine <=> dUDP + UMP (R02332). Catalysed by uridine kinase: udk.
  Thiamin diphosphate <=> Thiamin monophosphate. Thiamin diphosphate + H2O <=> Thiamin monophosphate + Orthophosphate (R00615, EC 3.6.1.-). Catalysed by ribosome biogenesis GTPase / thiamine phosphate phosphatase: LBUCD034_1265.
  Thiamin diphosphate <=> Thiamin triphosphate. Thiamin diphosphate + ADP <=> Thiamin triphosphate + AMP (R11319, EC 2.7.4.3). Catalysed by adenylate kinase: adk.
  Inositol 1-phosphate <=> myo-Inositol. Inositol 1-phosphate + H2O <=> myo-Inositol + Orthophosphate (R01185, EC 3.1.3.25). Catalysed by myo-inositol-1(or 4)-monophosphatase: suhB.
  Menaquinone <=> Menaquinol. Menaquinone + H+ + NADH <=> Menaquinol + NAD+ (R02964, EC 1.6.5.2). Catalysed by NAD(P)H dehydrogenase (quinone): LBUCD034_0141, LBUCD034_2025.
  2-Polyprenyl-6-methoxy-1,4-benzoquinone <=> 2-Polyprenyl-3-methyl-6-methoxy-1,4-benzoquinone. 2-Polyprenyl-6-methoxy-1,4-benzoquinone + S-Adenosyl-L-methionine <=> 2-Polyprenyl-3-methyl-6-methoxy-1,4-benzoquinone + S-Adenosyl-L-homocysteine (R08774). Catalysed by demethylmenaquinone methyltransferase / 2-methoxy-6-polyprenyl-1,4-benzoquinol methylase: ubiE.
  Links Ubiquinol and Ubiquinone. 2 Ubiquinol + Oxygen + 4 H+ <=> 2 Ubiquinone + 2 H2O + 4 H+ (R11325, EC 7.1.1.7). Catalysed by cytochrome bd ubiquinol oxidase subunit I: cydA (LBUCD034_1676); cytochrome bd ubiquinol oxidase subunit II: cydB (LBUCD034_1675).
  meso-2,6-Diaminoheptanedioate <=> UDP-N-acetylmuramoyl-L-alanyl-gamma-D-glutamyl-meso-2,6-diaminopimelate. ATP + UDP-N-acetylmuramoyl-L-alanyl-D-glutamate + meso-2,6-Diaminoheptanedioate <=> ADP + Orthophosphate + UDP-N-acetylmuramoyl-L-alanyl-gamma-D-glutamyl-meso-2,6-diaminopimelate (R02788, EC 6.3.2.13). Catalysed by UDP-N-acetylmuramoyl-L-alanyl-D-glutamate--2,6-diaminopimelate ligase: mure3 (LBUCD034_1364).
  UDP-N-acetylmuramoyl-L-alanyl-gamma-D-glutamyl-meso-2,6-diaminopimelate <=> UDP-N-acetylmuramoyl-L-alanyl-D-glutamyl-6-carboxy-L-lysyl-D-alanyl-D-alanine. ATP + UDP-N-acetylmuramoyl-L-alanyl-gamma-D-glutamyl-meso-2,6-diaminopimelate + D-Alanyl-D-alanine <=> ADP + Orthophosphate + UDP-N-acetylmuramoyl-L-alanyl-D-glutamyl-6-carboxy-L-lysyl-D-alanyl-D-alanine (R04617, EC 6.3.2.10). Catalysed by UDP-N-acetylmuramoyl-tripeptide--D-alanyl-D-alanine ligase: murF (LBUCD034_1636).
  UDP-N-acetylmuramoyl-L-alanyl-D-glutamyl-6-carboxy-L-lysyl-D-alanyl-D-alanine <=> Undecaprenyl-diphospho-N-acetylmuramoyl-L-alanyl-D-glutamyl-meso-2,6-diaminopimeloyl-D-alanyl-D-alanine. UDP-N-acetylmuramoyl-L-alanyl-D-glutamyl-6-carboxy-L-lysyl-D-alanyl-D-alanine + di-trans,poly-cis-Undecaprenyl phosphate <=> UMP + Undecaprenyl-diphospho-N-acetylmuramoyl-L-alanyl-D-glutamyl-meso-2,6-diaminopimeloyl-D-alanyl-D-alanine (R05630, EC 2.7.8.13). Catalysed by phospho-N-acetylmuramoyl-pentapeptide-transferase: mraY (LBUCD034_0736).
  Undecaprenyl-diphospho-N-acetylmuramoyl-L-alanyl-D-glutamyl-meso-2,6-diaminopimeloyl-D-alanyl-D-alanine <=> Undecaprenyl-diphospho-N-acetylmuramoyl-(N-acetylglucosamine)-L-alanyl-D-glutamyl-meso-2,6-diaminopimeloyl-D-alanyl-D-alanine. Undecaprenyl-diphospho-N-acetylmuramoyl-L-alanyl-D-glutamyl-meso-2,6-diaminopimeloyl-D-alanyl-D-alanine + UDP-N-acetyl-alpha-D-glucosamine <=> Undecaprenyl-diphospho-N-acetylmuramoyl-(N-acetylglucosamine)-L-alanyl-D-glutamyl-meso-2,6-diaminopimeloyl-D-alanyl-D-alanine + UDP (R05032, EC 2.4.1.227). Catalysed by UDP-N-acetylglucosamine--N-acetylmuramyl-(pentapeptide) pyrophosphoryl-undecaprenol N-acetylglucosamine transferase: murG (LBUCD034_0738).
  Sucrose <=> D-Glucose + D-Fructose. Sucrose + H2O <=> D-Fructose + D-Glucose (R00801, EC 3.2.1.10, 3.2.1.20). Catalysed by oligo-1,6-glucosidase: treE; alpha-glucosidase: malz1 (LBUCD034_0041), malz3 (LBUCD034_1941).
  Sucrose <=> D-Glucose 1-phosphate. Sucrose + Orthophosphate <=> D-Fructose + D-Glucose 1-phosphate (R00803, EC 2.4.1.7). Catalysed by sucrose phosphorylase: LBUCD034_1942.
  alpha,alpha-Trehalose <=> D-Glucose. alpha,alpha-Trehalose + Orthophosphate <=> D-Glucose + beta-D-Glucose 1-phosphate (R02727, EC 2.4.1.64). Catalysed by alpha,alpha-trehalose phosphorylase: mapA (LBUCD034_0501).
  Cellobiose <=> D-Glucose. Cellobiose + H2O <=> 2 D-Glucose (R00306, EC 3.2.1.21). Catalysed by beta-glucosidase: LBUCD034_2020.
  Cellodextrin <=> Cellobiose. Cellodextrin + (n-2) H2O <=> (n-2) D-Glucose + Cellobiose (R02887, EC 3.2.1.21). Catalysed by beta-glucosidase: LBUCD034_2020.
  beta-D-Glucoside <=> D-Glucose. beta-D-Glucoside + H2O <=> D-Glucose + ROH (R03527, EC 3.2.1.21). Catalysed by beta-glucosidase: LBUCD034_2020.
  D-Glucarate <=> 5-Dehydro-4-deoxy-D-glucarate. D-Glucarate <=> 5-Dehydro-4-deoxy-D-glucarate + H2O (R02752, EC 4.2.1.40). Catalysed by glucarate dehydratase: gudD1 (LBUCD034_0064), gudD2 (LBUCD034_0065).
  D-Glucarate <=> 2-Dehydro-3-deoxy-D-glucarate. D-Glucarate <=> 2-Dehydro-3-deoxy-D-glucarate + H2O (R08056, EC 4.2.1.40). Catalysed by glucarate dehydratase: gudD1, gudD2.
  L-Arabinose <=> L-Ribulose (R01761, EC 5.3.1.4). Catalysed by L-arabinose isomerase: araA-C (LBUCD034_2028), araA (LBUCD034_2198).
  O-Succinyl-L-homoserine <=> 2-Oxobutanoate. O-Succinyl-L-homoserine + H2O <=> 2-Oxobutanoate + Succinate + Ammonia (R00999, EC 2.5.1.48). Catalysed by cystathionine gamma-synthase: metB.
  O-Succinyl-L-homoserine <=> L-Homocysteine. O-Succinyl-L-homoserine + Hydrogen sulfide <=> L-Homocysteine + Succinate (R01288, EC 2.5.1.48). Catalysed by cystathionine gamma-synthase: metB.
  (Indol-3-yl)acetamide <=> Indole-3-acetate. (Indol-3-yl)acetamide + H2O <=> Indole-3-acetate + Ammonia (R03096, EC 3.5.1.4). Catalysed by amidase: LBUCD034_0112, nylA.
  Nicotinate D-ribonucleotide <=> Nicotinate. Nicotinate D-ribonucleotide + Diphosphate + ADP + Orthophosphate <=> Nicotinate + 5-Phospho-alpha-D-ribose 1-diphosphate + ATP + H2O + H+ (R01724, EC 6.3.4.21). Catalysed by nicotinate phosphoribosyltransferase: LBUCD034_0615, pncB (LBUCD034_1550).
  Nicotinate D-ribonucleoside <=> Nicotinate. Nicotinate D-ribonucleoside + Orthophosphate <=> Nicotinate + alpha-D-Ribose 1-phosphate + H+ (R02295, EC 2.4.2.1). Catalysed by purine-nucleoside phosphorylase: deoD.
  NAD+ <=> NADP+. ATP + NAD+ <=> ADP + NADP+ (R00104, EC 2.7.1.23). Catalysed by NAD+ kinase: ppnK (LBUCD034_0725).
  NAD+ <=> Nicotinamide. NAD+ + Histone N6-acetyl-L-lysine + H2O <=> Nicotinamide + Histone-L-lysine + O-Acetyl-ADP-ribose + H+ (R10633, EC 2.3.1.286). Catalysed by NAD-dependent protein deacetylase/lipoamidase: LBUCD034_1664.
  NAD+ <=> Nicotinamide. NAD+ + Protein N6-acetyl-L-lysine + H2O <=> Nicotinamide + Protein lysine + O-Acetyl-ADP-ribose + H+ (R10634, EC 2.3.1.286). Catalysed by NAD-dependent protein deacetylase/lipoamidase: LBUCD034_1664.
  NAD+ <=> NADP+. NADPH + NAD+ + H+ <=> NADP+ + NADH + H+ (R13176, EC 7.1.1.1). Catalysed by proton-translocating NAD(P)+ transhydrogenase subunit alpha: pntAB (LBUCD034_1931), pntAA (LBUCD034_1932); proton-translocating NAD(P)+ transhydrogenase subunit beta: pntB (LBUCD034_1930).
  dGDP <=> dGTP. dGTP + Pyruvate <=> dGDP + Phosphoenolpyruvate (R01858, EC 2.7.1.40). Catalysed by pyruvate kinase: pyk.
  dGDP <=> dGMP. ATP + dGMP <=> ADP + dGDP (R02090, EC 2.7.4.8). Catalysed by guanylate kinase: gmk1, gmk3.
  dCDP <=> dCMP. ATP + dCMP <=> ADP + dCDP (R01665, EC 2.7.4.25). Catalysed by CMP/dCMP kinase: cmk.
  L-Alanine <=> D-Alanine (R00401, EC 5.1.1.1). Catalysed by alanine racemase: alr (LBUCD034_1633).
  Formate <=> CO2. Formate + NAD+ <=> H+ + CO2 + NADH (R00519, EC 1.17.1.9). Catalysed by formate dehydrogenase: fdh (LBUCD034_0050).
  L-Citrulline <=> L-Arginine. L-Arginine + H2O <=> L-Citrulline + Ammonia (R00552, EC 3.5.3.6). Catalysed by arginine deiminase: arcA (LBUCD034_0504).
  4-Guanidinobutanamide <=> 4-Guanidinobutanoate. 4-Guanidinobutanamide + H2O <=> 4-Guanidinobutanoate + Ammonia (R03180, EC 3.5.1.4). Catalysed by amidase: LBUCD034_0112, nylA.
  Indole <=> L-Tryptophan. L-Serine + Indole <=> L-Tryptophan + H2O (R00674, EC 4.2.1.20). Catalysed by tryptophan synthase alpha chain: trpA; tryptophan synthase beta chain: trpB.
  Pyridoxamine phosphate <=> Pyridoxamine. ATP + Pyridoxamine <=> ADP + Pyridoxamine phosphate (R02493, EC 2.7.1.35). Catalysed by pyridoxine kinase: LBUCD034_2350.
  D-Gluconic acid <=> 6-Phospho-D-gluconate. ATP + D-Gluconic acid <=> ADP + 6-Phospho-D-gluconate (R01737, EC 2.7.1.12). Catalysed by gluconokinase: gntk1 (LBUCD034_1725), gntk3 (LBUCD034_2205).
  2-Dehydro-3-deoxy-D-gluconate <=> (4S)-4,6-Dihydroxy-2,5-dioxohexanoate. 2-Dehydro-3-deoxy-D-gluconate + NAD+ <=> (4S)-4,6-Dihydroxy-2,5-dioxohexanoate + NADH + H+ (R01542, EC 1.1.1.127). Catalysed by 2-dehydro-3-deoxy-D-gluconate 5-dehydrogenase: kduD (LBUCD034_0058), LBUCD034_2166.
  Thiamine <=> 5-(2-Hydroxyethyl)-4-methylthiazole + 4-Amino-5-hydroxymethyl-2-methylpyrimidine. Thiamine + H2O <=> 4-Amino-5-hydroxymethyl-2-methylpyrimidine + 5-(2-Hydroxyethyl)-4-methylthiazole + H+ (R02133, EC 3.5.99.2). Catalysed by thiaminase (transcriptional activator TenA): tena1 (LBUCD034_0492), LBUCD034_0583, tena3 (LBUCD034_2361).
  N-Formyl-4-amino-5-aminomethyl-2-methylpyrimidine <=> 4-Amino-5-aminomethyl-2-methylpyrimidine. N-Formyl-4-amino-5-aminomethyl-2-methylpyrimidine + H2O <=> 4-Amino-5-aminomethyl-2-methylpyrimidine + Formate (R11313, EC 3.5.1.-). Catalysed by formylaminopyrimidine deformylase: argE (LBUCD034_2449).
  4-Amino-5-aminomethyl-2-methylpyrimidine <=> 4-Amino-5-hydroxymethyl-2-methylpyrimidine. 4-Amino-5-aminomethyl-2-methylpyrimidine + H2O <=> 4-Amino-5-hydroxymethyl-2-methylpyrimidine + Ammonia (R09993, EC 3.5.99.2). Catalysed by thiaminase (transcriptional activator TenA): tena1, LBUCD034_0583, tena3.
  Thymine <=> Thymidine. Thymidine + Orthophosphate <=> Thymine + 2-Deoxy-D-ribose 1-phosphate (R01570, EC 2.4.2.2). Catalysed by pyrimidine-nucleoside phosphorylase: pdp.
  Thymidine <=> dTMP. ATP + Thymidine <=> ADP + dTMP (R01567, EC 2.7.1.21). Catalysed by thymidine kinase: tdk (LBUCD034_0986).
  Biotin <=> Biotinyl-5'-AMP. ATP + Biotin <=> Diphosphate + Biotinyl-5'-AMP (R01074, EC 6.3.4.15). Catalysed by BirA family transcriptional regulator, biotin operon repressor / biotin---[acetyl-CoA-carboxylase] ligase: birA (LBUCD034_1728).
  Biotinyl-5'-AMP <=> Holo-[carboxylase]. Biotinyl-5'-AMP + Apo-[carboxylase] <=> AMP + Holo-[carboxylase] (R05145, EC 6.3.4.15). Catalysed by BirA family transcriptional regulator, biotin operon repressor / biotin---[acetyl-CoA-carboxylase] ligase: birA.
  Allantoate <=> (S)-Ureidoglycine. Allantoate + H2O <=> (S)-Ureidoglycine + Ammonia + CO2 (R02423, EC 3.5.3.9). Catalysed by allantoate deiminase: LBUCD034_2276.
  Maltose <=> D-Glucose. Maltose + H2O <=> 2 D-Glucose (R00028, EC 3.2.1.20). Catalysed by alpha-glucosidase: malz1, malz3.
  Maltose <=> D-Glucose. Maltose + Orthophosphate <=> D-Glucose + beta-D-Glucose 1-phosphate (R01555, EC 2.4.1.8). Catalysed by maltose phosphorylase: map2 (LBUCD034_2335).
  Tetrahydrobiopterin <=> 7,8-Dihydrobiopterin. Tetrahydrobiopterin + NADP+ <=> 7,8-Dihydrobiopterin + NADPH + H+ (R11765, EC 1.5.1.3). Catalysed by dihydrofolate reductase: dfrA.
  Naringenin 7-O-beta-D-glucoside <=> Naringin. Naringin + H2O <=> Naringenin 7-O-beta-D-glucoside + beta-L-Rhamnose (R13064, EC 3.2.1.40). Catalysed by alpha-L-rhamnosidase: rhaB1, rhaB2, rhaB3, LBUCD034_2304.
  Naringenin <=> Naringenin 7-O-beta-D-glucoside. Naringenin 7-O-beta-D-glucoside + H2O <=> Naringenin + beta-D-Glucose (R13081, EC 3.2.1.21). Catalysed by beta-glucosidase: LBUCD034_2020.
  (S)-4-Hydroxymandelonitrile <=> Dhurrin. Dhurrin + H2O <=> (S)-4-Hydroxymandelonitrile + beta-D-Glucose (R10035, EC 3.2.1.21). Catalysed by beta-glucosidase: LBUCD034_2020.
  N-Acylsphingosine <=> Glucosylceramide. Glucosylceramide + H2O <=> D-Glucose + N-Acylsphingosine (R01498, EC 3.2.1.45). Catalysed by glucosylceramidase: LBUCD034_0428.
  Reduced FMN <=> FMN. Reduced FMN + NADP+ <=> FMN + NADPH + H+ (R05706, EC 1.5.1.38). Catalysed by FMN reductase (NADPH): nfrA (LBUCD034_0271).
  2-Hydroxyhepta-2,4-dienedioate <=> 2,4-Dihydroxyhept-2-enedioate. 2-Hydroxyhepta-2,4-dienedioate + H2O <=> 2,4-Dihydroxyhept-2-enedioate (R06897, EC 4.2.1.-). Catalysed by 2-oxo-hept-3-ene-1,7-dioate hydratase: mhpD (LBUCD034_0847).
  2-Oxohept-3-enedioate <=> 2,4-Dihydroxyhept-2-enedioate. 2-Oxohept-3-enedioate + H2O <=> 2,4-Dihydroxyhept-2-enedioate (R04132, EC 4.2.1.-). Catalysed by 2-oxo-hept-3-ene-1,7-dioate hydratase: mhpD.
  Propanoate <=> Propanoyl phosphate. ATP + Propanoate <=> ADP + Propanoyl phosphate (R01353, EC 2.7.2.1). Catalysed by acetate kinase: ackA1, ackA2.
  D-Tagatose 1,6-bisphosphate <=> D-Glyceraldehyde 3-phosphate. D-Tagatose 1,6-bisphosphate <=> Glycerone phosphate + D-Glyceraldehyde 3-phosphate (R01069, EC 4.1.2.40). Catalysed by tagatose 1,6-diphosphate aldolase: lacD (LBUCD034_1821).
  myo-Inositol 4-phosphate <=> myo-Inositol. myo-Inositol 4-phosphate + H2O <=> myo-Inositol + Orthophosphate (R01186, EC 3.1.3.25). Catalysed by myo-inositol-1(or 4)-monophosphatase: suhB.
  Glycerone <=> Glycerol. Glycerol + NAD+ <=> Glycerone + NADH + H+ (R01034, EC 1.1.1.6). Catalysed by glycerol dehydrogenase: gldA (LBUCD034_2299).
  Agmatine <=> N-Carbamoylputrescine. Agmatine + H2O <=> N-Carbamoylputrescine + Ammonia (R01416, EC 3.5.3.12). Catalysed by agmatine deiminase: aguA1 (LBUCD034_0350), aguA2 (LBUCD034_0352).
  3,4-Dihydroxymandelaldehyde <=> 3,4-Dihydroxyphenylethyleneglycol. 3,4-Dihydroxyphenylethyleneglycol + NAD+ <=> 3,4-Dihydroxymandelaldehyde + NADH + H+ (R04880, EC 1.1.1.1). Catalysed by acetaldehyde dehydrogenase / alcohol dehydrogenase: adhE; alcohol dehydrogenase, propanol-preferring: adhA, adh2.
  Creatinine <=> N-Methylhydantoin. Creatinine + H2O <=> N-Methylhydantoin + Ammonia (R02922, EC 3.5.4.21). Catalysed by cytosine/creatinine deaminase: coda1, coda3.
  3'-Phosphoadenylyl sulfate <=> Adenylyl sulfate. 3'-Phosphoadenylyl sulfate + H2O <=> Adenylyl sulfate + Orthophosphate (R00508, EC 3.1.3.7). Catalysed by bifunctional oligoribonuclease and PAP phosphatase NrnA: LBUCD034_1059.
  D-Galactose <=> D-Tagatose (R13545, EC 5.3.1.4). Catalysed by L-arabinose isomerase: araA-C, araA.
  Arabinan <=> L-Arabinose. Arabinan + H2O <=> Arabinan + L-Arabinose (R01762, EC 3.2.1.55). Catalysed by alpha-L-arabinofuranosidase: LBUCD034_2044.
  Lactose <=> alpha-D-Glucose + D-Galactose. Lactose + H2O <=> alpha-D-Glucose + D-Galactose (R01678, EC 3.2.1.23). Catalysed by beta-galactosidase: lacL (LBUCD034_0642), lacM (LBUCD034_0643).
  Raffinose <=> Sucrose. Raffinose + H2O <=> D-Galactose + Sucrose (R01103, EC 3.2.1.22). Catalysed by alpha-galactosidase: LBUCD034_0290.
